One subsystem of AGORA2 Staphylococcus aureus M1103, a genome-scale metabolic model of Staphylococcus aureus M1103, version 2.01: 8 reactions and 5 genes.

1. 1-deoxy-D-xylulose 5-phosphate synthase, EC 4.1.3.37
   Glyceraldehyde 3-phosphate + H+ + Pyruvate -> CO2 + 1-deoxy-D-xylulose 5-phosphate  (cytosol)
   MetaNetX MNXR55306

2. geranylgeranyltranstransferase, EC 2.5.1.81
   2-trans,6-trans,10-trans-geranylgeranyl diphosphate(3-) + Isopentenyl diphosphate -> all-trans-Pentaprenyl diphosphate + Diphosphate  (cytosol)
   Genes: U5S_RS15170 or U5S_RS15180
   MetaNetX MNXR71442

3. trans-pentaprenyltranstransferase, EC 2.5.1.90
   Isopentenyl diphosphate + all-trans-Pentaprenyl diphosphate -> all-trans-Hexaprenyl diphosphate + Diphosphate  (cytosol)
   Genes: U5S_RS15170 or U5S_RS15180
   MetaNetX MNXR74519

4. trans-hexaprenyltranstransferase, EC 2.5.1.30
   all-trans-Hexaprenyl diphosphate + Isopentenyl diphosphate -> all-trans-Heptaprenyl diphosphate + Diphosphate  (cytosol)
   Genes: U5S_RS15180 and U5S_RS15170
   MetaNetX MNXR69238

5. all-trans-Heptaprenyltransferase, EC 2.5.1.90
   all-trans-Heptaprenyl diphosphate + Isopentenyl diphosphate -> all-trans-Octaprenyl diphosphate + Diphosphate  (cytosol)
   MetaNetX MNXR74518

6. 2-C-methyl-D-erythritol 4-phosphate cytidylyltransferase, EC 2.7.7.60
   2-C-methyl-D-erythritol 4-phosphate + CTP + H+ -> 4-(cytidine 5-diphospho)-2-C-methyl-D-erythritol + Diphosphate  (cytosol)
   Genes: U5S_RS09220 or U5S_RS09240
   MetaNetX MNXR69431

7. 4-(cytidine 5-diphospho)-2-C-methyl-D-erythritol kinase, EC 2.7.1.148
   4-(cytidine 5-diphospho)-2-C-methyl-D-erythritol + ATP -> 2-phospho-4-(cytidine 5-diphospho)-2-C-methyl-D-erythritol + ADP + H+  (cytosol)
   Genes: U5S_RS10295
   MetaNetX MNXR1102

8. prenyl transferase, EC 2.5.1.30
   Farnesyl diphosphate + 4 Isopentenyl diphosphate -> all-trans-Heptaprenyl diphosphate + 4 Diphosphate  (cytosol)

Genes: U5S_RS10295, U5S_RS15170, U5S_RS15180, U5S_RS09220, U5S_RS09240

Subsystem: Terpenoid backbone biosynthesis